Aminoacyl-tRNA biosynthesis in Desulfocapsa sulfexigens (strain DSM 10523 / SB164P1)
Subsystem of Path2Models BMID000000142358, a genome-scale metabolic model of Desulfocapsa sulfexigens (strain DSM 10523 / SB164P1). It holds 25 reactions and 29 genes.
The model assigns no subsystems; reactions are grouped by the KEGG pathway of their KEGG reaction, so a group may be only a fragment of its pathway. Arrows are two-way because the pipeline did not curate directions.

1. selenophosphate:L-seryl-tRNASec selenium transferase, EC 2.9.1.1
   H(+) + phosphate + L-selenocysteinyl-tRNA(Sec) ⇌ selenophosphate + L-seryl-tRNA(Sec)  (intracellular)
   Genes: UWK_03313

2. L-serine:tRNASec ligase (AMP-forming), EC 6.1.1.11
   H(+) + ATP + L-serine + tRNA(Sec) ⇌ diphosphate(3-) + AMP + L-seryl-tRNA(Sec)  (intracellular)
   Genes: UWK_01856

3. L-glutamate:tRNA(Glu) ligase (AMP-forming), EC 6.1.1.17, 6.1.1.24
   ATP + L-glutamate + tRNA(Glu) ⇌ diphosphate(3-) + AMP + L-glutamyl-tRNA(Glu)  (intracellular)
   Genes: UWK_02490

4. Glu-tRNA(Gln):L-glutamine amido-ligase(ADP-forming), EC 6.3.5.7
   H2O + ATP + L-glutamine zwitterion + L-glutamyl-tRNA(Glu) ⇌ 2 H(+) + ADP + L-glutamate + Gln-tRNA(Gln) + phosphate  (intracellular)
   Genes: UWK_01077 or UWK_01078 or UWK_01112

5. L-Glutamine:tRNA(Gln) ligase (AMP-forming), EC 6.1.1.18
   H(+) + diphosphate(3-) + AMP + Gln-tRNA(Gln) ⇌ ATP + L-glutamine zwitterion + tRNA(Gln)  (intracellular)
   Genes: UWK_02489

6. Asp-tRNA(Asn):L-glutamine amido-ligase (ADP-forming), EC 6.3.5.6
   H2O + ATP + L-glutamine zwitterion + L-aspartyl-tRNA(Asn) ⇌ 2 H(+) + ADP + L-glutamate + Asn-tRNA(Asn) + phosphate  (intracellular)
   Genes: UWK_01077 or UWK_01078 or UWK_01112

7. L-Asparagine:tRNA(Asn) ligase (AMP-forming), EC 6.1.1.22
   H(+) + diphosphate(3-) + AMP + Asn-tRNA(Asn) ⇌ L-asparagine zwitterion + ATP + tRNA(Asn)  (intracellular)
   Genes: UWK_03547

8. L-Isoleucine:tRNA(Ile) ligase (AMP-forming), EC 6.1.1.5
   H(+) + diphosphate(3-) + AMP + L-isoleucyl-tRNA(Ile) ⇌ L-isoleucine zwitterion + ATP + tRNA(Ile)  (intracellular)
   Genes: UWK_03410

9. L-Histidine:tRNA(His) ligase (AMP-forming), EC 6.1.1.21
   H(+) + diphosphate(3-) + AMP + L-histidyl-tRNA(His) ⇌ L-histidine zwitterion + ATP + tRNA(His)  (intracellular)
   Genes: UWK_01153

10. L-Phenylalanine:tRNA(Ala) ligase (AMP-forming), EC 6.1.1.20
   H(+) + diphosphate(3-) + AMP + L-phenylalanyl-tRNA(Phe) ⇌ ATP + tRNA(Phe) + L-phenylalanine  (intracellular)
   Genes: UWK_03344 or UWK_03345

11. L-Arginine:tRNA(Arg) ligase (AMP-forming), EC 6.1.1.19
   2 H(+) + diphosphate(3-) + AMP + Arg-tRNA(Arg) ⇌ ATP + L-argininium(1+) + tRNA(Arg)  (intracellular)
   Genes: UWK_02656

12. L-Cysteine:tRNA(Cys) ligase (AMP-forming), EC 6.1.1.16
   H(+) + ATP + L-cysteine zwitterion + tRNA(Cys) ⇌ diphosphate(3-) + AMP + L-cysteinyl-tRNA(Cys)  (intracellular)
   Genes: UWK_01819 or UWK_02241

13. glycine:tRNA(Gly) ligase (AMP-forming), EC 6.1.1.14
   H(+) + diphosphate(3-) + AMP + glycyl-tRNA(Gly) ⇌ glycine + ATP + tRNA(Gly)  (intracellular)
   Genes: UWK_00805 or UWK_02317

14. L-Aspartate:tRNA(Asp) ligase (AMP-forming), EC 6.1.1.12, 6.1.1.23
   ATP + L-aspartate(1-) + tRNA(Asp) ⇌ diphosphate(3-) + AMP + L-aspartyl-tRNA(Asn)  (intracellular)
   Genes: UWK_01152

15. L-Serine:tRNA(Ser) ligase (AMP-forming), EC 6.1.1.11
   H(+) + diphosphate(3-) + AMP + L-seryl-tRNA(Ser) ⇌ ATP + L-serine + tRNA(Ser)  (intracellular)
   Genes: UWK_01856

16. L-Methionine:tRNAMet ligase (AMP-forming), EC 6.1.1.10
   H(+) + diphosphate(3-) + AMP + Met-tRNA(Met) ⇌ ATP + L-methionine zwitterion + tRNA(Met)  (intracellular)
   Genes: UWK_01619

17. L-Valine:tRNAVal ligase (AMP-forming), EC 6.1.1.9
   H(+) + diphosphate(3-) + AMP + L-valyl-tRNA(Val) ⇌ L-valine zwitterion + ATP + tRNA(Val)  (intracellular)
   Genes: UWK_00180

18. L-Alanine:tRNA(Ala) ligase (AMP-forming), EC 6.1.1.7
   H(+) + diphosphate(3-) + AMP + Ala-tRNA(Ala) ⇌ ATP + L-alanine zwitterion + tRNA(Ala)  (intracellular)
   Genes: UWK_01701

19. L-Lysine:tRNALys ligase (AMP-forming), EC 6.1.1.6
   H(+) + ATP + L-lysinium(1+) + MNXM95609 ⇌ diphosphate(3-) + AMP + L-lysyl-tRNA(Lys)  (intracellular)
   Genes: UWK_01720 or UWK_03535

20. L-Leucine:tRNA(Leu) ligase (AMP-forming), EC 6.1.1.4
   H(+) + diphosphate(3-) + AMP + Leu-tRNA(Leu) ⇌ L-leucine zwitterion + ATP + tRNA(Leu)  (intracellular)
   Genes: UWK_02799

21. L-Threonine:tRNA(Thr) ligase (AMP-forming), EC 6.1.1.3
   H(+) + diphosphate(3-) + AMP + L-threonyl-tRNA(Thr) ⇌ L-threonine zwitterion + ATP + tRNA(Thr)  (intracellular)
   Genes: UWK_03340

22. L-Tryptophan -tRNA(Trp) ligase (AMP-forming), EC 6.1.1.2
   H(+) + diphosphate(3-) + AMP + L-tryptophyl-tRNA(Trp) ⇌ ATP + tRNA(Trp) + L-tryptophan zwitterion  (intracellular)
   Genes: UWK_00071

23. L-Tyrosine:tRNA(Tyr) ligase (AMP-forming), EC 6.1.1.1
   H(+) + diphosphate(3-) + AMP + L-tyrosyl-tRNA(Tyr) ⇌ ATP + L-tyrosine zwitterion + tRNA(Tyr)  (intracellular)
   Genes: UWK_02118

24. L-proline:tRNA(Pro) ligase (AMP-forming), EC 6.1.1.15
   H(+) + diphosphate(3-) + AMP + L-prolyl-tRNA(Pro) ⇌ L-proline + ATP + tRNA(Pro)  (intracellular)
   Genes: UWK_02086

25. 10-Formyltetrahydrofolate:L-methionyl-tRNA N-formyltransferase, EC 2.1.2.9
   (6S)-5,6,7,8-tetrahydrofolate + N-formylmethionyl-tRNA(fMet) ⇌ 10-formyltetrahydrofolate(2-) + Met-tRNA(Met)  (intracellular)
   Genes: UWK_00824